Path2Models BMID000000140886: Porphyrin and chlorophyll metabolism
Organism: Salmonella typhimurium (strain D23580)
52 reactions and 62 genes.
The model assigns no subsystems; reactions are grouped by the KEGG pathway of their KEGG reaction, so a group may be only a fragment of its pathway. Arrows are two-way because the pipeline did not curate directions.

- H2O + heme b + Farnesyl diphosphate <=> diphosphate(3-) + ferroheme o in the intracellular. protoheme IX farnesyltransferase (EC 2.5.1.-), encoded by STMMW_05101 or MetaCyc_GH9O_3135_MONOMER.
- ATP + L-glutamate + tRNA(Glu) <=> diphosphate(3-) + AMP + L-glutamyl-tRNA(Glu) in the intracellular. L-glutamate:tRNA(Glu) ligase (AMP-forming) (EC 6.1.1.17, 6.1.1.24), encoded by STMMW_24371 or MetaCyc_GH9O_541_MONOMER.
- H(+) + NADPH + L-glutamyl-tRNA(Glu) <=> (S)-4-amino-5-oxopentanoic acid zwitterion + NADP(+) + tRNA(Glu) in the intracellular. L-glutamate-semialdehyde: NADP+ oxidoreductase(L-glutamyl-tRNA(Glu)-forming) (EC 1.2.1.70), encoded by STMMW_17691 or MetaCyc_GH9O_1450_MONOMER.
- 5-aminolevulinate <=> (S)-4-amino-5-oxopentanoic acid zwitterion in the intracellular. (S)-4-Amino-5-oxopentanoate 4,5-aminomutase (EC 5.4.3.8), encoded by STMMW_02081 or MetaCyc_GH9O_258_MONOMER.
- H(+) + cobalt-precorrin-6A + NADPH <=> NADP(+) + cobalt-dihydro-precorrin 6 in the intracellular. R05812 (EC 1.3.1.54), encoded by STMMW_20571.
- CO(2) + S-adenosyl-L-homocysteine + cobalt-precorrin-7 <=> S-adenosyl-L-methionine + cobalt-dihydro-precorrin 6 in the intracellular. R07774 (EC 2.1.1.-), encoded by STMMW_20621.
- 2 CO(2) + 2 5'-deoxyadenosine + protoporphyrinogen(2-) + 2 L-methionine zwitterion <=> 2 S-adenosyl-L-methionine + coproporphyrinogen III(4-) in the intracellular. coproporphyrinogen-III:S-adenosyl-L-methionine oxidoreductase(decarboxylating) (EC 1.3.99.22), encoded by STMMW_30651 or STMMW_39681 or STMMW_39761 or STMMW_24701 or MetaCyc_GH9O_501_MONOMER or MetaCyc_GH9O_3859_MONOMER or MetaCyc_GH9O_4956_MONOMER.
- H(+) + 2 S-adenosyl-L-homocysteine + dihydrosirohydrochlorin <=> 2 S-adenosyl-L-methionine + uroporphyrinogen III(8-) in the intracellular. S-adenosyl-L-methionine:uroporphyrin-III C-methyltransferase (EC 2.1.1.107), encoded by STMMW_34681 or STMMW_39071.
- H(+) + S-adenosyl-L-homocysteine + cobalt-factor III <=> S-adenosyl-L-methionine + cobalt-sirohydrochlorin in the intracellular. S-adenosyl-L-methionine:cobalt-factor-II C20-methyltransferase (EC 2.1.1.151), encoded by STMMW_20551.
- S-adenosyl-L-homocysteine + cobalt-precorrin 4 <=> S-adenosyl-L-methionine + cobalt-precorrin 3 in the intracellular. R05809 (EC 2.1.1.131), encoded by STMMW_20581.
- H(+) + S-adenosyl-L-homocysteine + cobalt-precorrin 5 <=> S-adenosyl-L-methionine + cobalt-precorrin 4 in the intracellular. cobalt-precorrin-4 methyltransferase (EC 2.1.1.133), encoded by STMMW_20601.
- H(+) + S-adenosyl-L-homocysteine + cobalt-precorrin-8X <=> S-adenosyl-L-methionine + cobalt-precorrin-7 in the intracellular. S-adenosyl-L-methionine:precorrin-7 C15-methyltransferase (C-12-decarboxylating) (EC 2.1.1.196), encoded by STMMW_20611.
- H(+) + precorrin-3A(7-) + S-adenosyl-L-homocysteine <=> S-adenosyl-L-methionine + dihydrosirohydrochlorin in the intracellular. S-adenosyl-L-methionine:precorrin-4 C20-methyltransferase (EC 2.1.1.130), encoded by STMMW_20551.
- 2 H(+) + precorrin-4(8-) + S-adenosyl-L-homocysteine <=> precorrin-3B(7-) + S-adenosyl-L-methionine in the intracellular. S-adenosyl-L-methionine:precorrin-3B C17-methyltransferase (EC 2.1.1.131), encoded by STMMW_20581.
- H(+) + precorrin-5(8-) + S-adenosyl-L-homocysteine <=> precorrin-4(8-) + S-adenosyl-L-methionine in the intracellular. S-adenosyl-L-methionine:precorrin-4 C11 methyltransferase (EC 2.1.1.133), encoded by STMMW_20601 or MetaCyc_GH9O_1074_MONOMER.
- 2 H(+) + S-adenosyl-L-homocysteine + cobalt-precorrin-6A <=> S-adenosyl-L-methionine + Cobalt-precorrin 5B in the intracellular. S-adenosyl-L-methionine:cobalt-precorrin-5B (C1)-methyltransferase (EC 2.1.1.195), encoded by STMMW_20631.
- H(+) + acetaldehyde + Cobalt-precorrin 5B <=> 2 H(+) + H2O + cobalt-precorrin 5 in the intracellular. cobalt-precorrin 5A acylhydrolase (EC 3.7.1.12), encoded by STMMW_20591.
- H(+) + NADH(2-) + sirohydrochlorin <=> NAD(+) + dihydrosirohydrochlorin in the intracellular. S-Adenosyl-L-methionine:uroporphyrin-III C-methyltransferase (EC 1.3.1.76, 2.1.1.107), encoded by STMMW_34681.
- H(+) + 2 H2O + NAD(+) + 2 cob(II)alamin <=> 2 H(+) + NADH(2-) + 2 hydroxocobalamin in the intracellular. NADH:cob(III)alamine oxidoreductase (EC 1.16.1.3), encoded by STMMW_39501.
- H(+) + cobalt-sirohydrochlorin <=> Co(2+) + sirohydrochlorin in the intracellular. sirohydrochlorin cobalt-lyase (EC 4.99.1.3), encoded by STMMW_20561.
- H2O + ATP + Co(2+) + hydrogenobyrinate a,c-diamide <=> 3 H(+) + ADP + phosphate + cob(II)yrinic acid a,c diamide(4-) in the intracellular. hydrogenobyrinic-acid-a,c-diamide:cobalt cobalt-ligase (ADP-forming) (EC 6.6.1.2), no gene assigned.
- 2 H(+) + 2 ADP + 2 L-glutamate + 2 phosphate + cob(II)yrinic acid a,c diamide(4-) <=> cob(II)yrinate(6-) + 2 H2O + 2 ATP + 2 L-glutamine zwitterion in the intracellular. cobyrinate:L-glutamine amido-ligase (ADP-forming) (EC 6.3.5.11), encoded by STMMW_20661.
- cob(II)yrinate(6-) <=> cobalt-precorrin-8X in the intracellular. R05814 (EC 5.4.1.2), encoded by STMMW_20641.
- 2 H2O + 2 ATP + 2 L-glutamine zwitterion + hydrogenobyrinate <=> 2 H(+) + 2 ADP + 2 L-glutamate + 2 phosphate + hydrogenobyrinate a,c-diamide in the intracellular. R05224 (EC 6.3.5.9), encoded by STMMW_20661 or MetaCyc_GH9O_1068_MONOMER.
- 4 H(+) + 4 ADP + adenosylcobyrate + 4 L-glutamate + 4 phosphate <=> adenosylcob(III)yrinate a,c-diamide + 4 H2O + 4 ATP + 4 L-glutamine zwitterion in the intracellular. R05225 (EC 6.3.5.10), encoded by STMMW_20501 or MetaCyc_GH9O_1084_MONOMER.
- H(+) + ATP + Cob(I)yrinate a,c diamide <=> adenosylcob(III)yrinate a,c-diamide + triphosphate(4-) in the intracellular. ATP:cob(I)yrinic acid-a,c-diamide Cobeta-adenosyltransferase (EC 2.5.1.17), encoded by STMMW_17141.
- H(+) + cob(I)inamide + ATP <=> triphosphate(4-) + adenosylcobinamide in the intracellular. ATP:cobinamide Cobeta-adenosyltransferase (EC 2.5.1.17), encoded by STMMW_17141 or MetaCyc_GH9O_1523_MONOMER.
- H(+) + ADP + adenosylcobinamide phosphate(1-) <=> ATP + adenosylcobinamide in the intracellular. R05221 (EC 2.7.1.156), encoded by STMMW_20491 or MetaCyc_GH9O_1085_MONOMER.
- H(+) + GTP + adenosylcobinamide <=> H(+) + GDP(2-) + adenosylcobinamide phosphate(1-) in the intracellular. R06558 (EC 2.7.1.156), encoded by STMMW_20491.
- H(+) + GTP + adenosylcobinamide phosphate(1-) <=> diphosphate(3-) + adenosylcobinamide-GDP in the intracellular. R05222 (EC 2.7.7.62), encoded by STMMW_20491 or MetaCyc_GH9O_1085_MONOMER.
- H(+) + GMP(3-) + adenosylcobalamin <=> adenosylcobinamide-GDP + alpha-ribazole in the intracellular. R05223 (EC 2.7.8.26), encoded by STMMW_20481 or MetaCyc_GH9O_1086_MONOMER.
- alpha-ribazole + phosphate <=> alpha-ribazole 5'-phosphate(2-) + H2O in the intracellular. R04594 (EC 3.1.3.73), encoded by STMMW_07081 or MetaCyc_GH9O_2900_MONOMER.
- H(+) + alpha-ribazole 5'-phosphate(2-) + nicotinate <=> 5,6-dimethylbenzimidazole + nicotinate beta-D-ribonucleotide in the intracellular. Nicotinate-nucleotide:dimethylbenzimidazole phospho-D-ribosyltransferase (EC 2.4.2.21), encoded by STMMW_20471 or MetaCyc_GH9O_1087_MONOMER.
- H(+) + ADP + adenosylcobinamide phosphate(1-) + phosphate <=> (R)-1-ammoniopropan-2-yl phosphate(1-) + ATP + adenosylcobyrate in the intracellular. adenosylcobyric acid:(R)-1-aminopropan-2-yl phosphate ligase (EC 6.3.1.10), encoded by STMMW_20651 or MetaCyc_GH9O_1069_MONOMER.
- H(+) + adenosylcobinamide + ADP + phosphate <=> (2R)-2-hydroxypropylammonium + ATP + adenosylcobyrate in the intracellular. adenosylcobyric acid:(R)-1-aminopropan-2-ol ligase (ADP-forming) (EC 6.3.1.10), encoded by STMMW_20651.
- H2O + adenosylcobinamide <=> (2R)-2-hydroxypropylammonium + adenosylcobyrate in the intracellular. adenosylcobinamide amidohydrolase (EC 3.5.1.90), encoded by STMMW_20651.
- H(+) + O-phosphonato-L-threonine(2-) <=> CO(2) + (R)-1-ammoniopropan-2-yl phosphate(1-) in the intracellular. L-threonine-O-3-phosphate carboxy-lyase (EC 4.1.1.81), encoded by STMMW_07091 or MetaCyc_GH9O_2899_MONOMER.
- 2 H(+) + dioxygen + coproporphyrinogen III(4-) <=> 2 CO(2) + 2 H2O + protoporphyrinogen(2-) in the intracellular. Coproporphyrinogen:oxygen oxidoreductase(decarboxylating) (EC 1.3.3.3), encoded by STMMW_24701 or STMMW_30651 or STMMW_39681 or STMMW_39761 or MetaCyc_GH9O_501_MONOMER or MetaCyc_GH9O_3859_MONOMER or MetaCyc_GH9O_4956_MONOMER.
- 4 H(+) + uroporphyrinogen III(8-) <=> 4 CO(2) + coproporphyrinogen III(4-) in the intracellular. Uroporphyrinogen-III carboxy-lyase (EC 4.1.1.37), encoded by STMMW_41201 or MetaCyc_GH9O_5146_MONOMER.
- 4 H(+) + uroporphyrinogen I <=> 4 CO(2) + coproporphyrinogen I in the intracellular. Uroporphyrinogen I carboxy-lyase (EC 4.1.1.37), encoded by STMMW_41201 or MetaCyc_GH9O_5146_MONOMER.
- Protoporphyrin + 3 Menaquinol <=> protoporphyrinogen(2-) + 3 Menaquinone in the intracellular. protoporphyrinogen IX:menaquinone oxidoreductase (EC 1.3.5.3), encoded by STMMW_39571.
- 3 hydrogen peroxide + Protoporphyrin <=> protoporphyrinogen(2-) + 3 dioxygen in the intracellular. protoporphyrinogen-IX:oxygen oxidoreductase (EC 1.3.3.4), encoded by STMMW_39571 or MetaCyc_GH9O_4933_MONOMER.
- 4 H(+) + 4 Fe(2+) + dioxygen <=> 4 Fe(3+) + 2 H2O in the intracellular. Fe(II):oxygen oxidoreductase (EC 1.16.3.1), encoded by STMMW_19171.
- H(+) + ATP + cob(I)alamin <=> triphosphate(4-) + adenosylcobalamin in the intracellular. ATP:cob(I)alamin Co-beta-adenosyltransferase (EC 2.5.1.17), encoded by STMMW_24861 or MetaCyc_GH9O_1523_MONOMER.
- H(+) + 2 H(+) + siroheme <=> Fe(2+) + sirohydrochlorin in the intracellular. S-Adenosyl-L-methionine:uroporphyrin-III C-methyltransferase (EC 4.99.1.4), encoded by STMMW_34681 or MetaCyc_GH9O_4317_MONOMER.
- 2 H(+) + heme b <=> Fe(2+) + Protoporphyrin in the intracellular. protoheme ferro-lyase (protoporphyrin-forming) (EC 4.99.1.1), encoded by STMMW_05591 or MetaCyc_GH9O_3072_MONOMER.
- H2O + uroporphyrinogen III(8-) <=> preuroporphyrinogen(8-) in the intracellular. Hydroxymethylbilane hydro-lyase(cyclizing) (EC 4.2.1.75), encoded by STMMW_39081.
- H2O + 4 porphobilinogen(1-) <=> 4 NH4(+) + preuroporphyrinogen(8-) in the intracellular. porphobilinogen:(4-[2-carboxyethyl]-3-[carboxymethyl]pyrrol-2-yl)methyltransferase (hydrolysing) (EC 2.5.1.61, 4.2.1.24, 4.3.1.8), encoded by STMMW_39091.
- H(+) + H(+) + precorrin-6A + NADPH <=> NADP(+) + precorrin-6B in the intracellular. precorrin-6Y:NADP+ oxidoreductase (EC 1.3.1.54), encoded by STMMW_20571.
- H(+) + 2 H2O + porphobilinogen(1-) <=> 2 5-aminolevulinate in the intracellular. 5-aminolevulinate hydro-lyase (adding 5-aminolevulinate and cyclizing; porphobilinogen-forming) (EC 4.2.1.24), encoded by STMMW_04421 or MetaCyc_GH9O_3217_MONOMER.
- H(+) + precorrin-8X(7-) <=> hydrogenobyrinate in the intracellular. Precorrin 8X 11,12-methylmutase (EC 5.4.1.2), encoded by STMMW_20641 or MetaCyc_GH9O_1070_MONOMER.
- H(+) + O-phosphonato-L-threonine(2-) + ADP <=> L-threonine zwitterion + ATP in the intracellular. ATP:L-threonine O-phosphotransferase (EC 2.7.1.177), encoded by STMMW_20881.